Galactose metabolism in Yarrowia lipolytica
Subsystem of Genome-scale model of Yarrowia lipolytica W29 (yhong075-sketch/iyali26_gem), a genome-scale metabolic model of Yarrowia lipolytica. It holds 5 reactions and 4 genes.

1. galactokinase (R318), EC 2.7.1.6
   ATP + D-galactose → 2 H+_p+1 + ADP + alpha-D-galactose 1-phosphate  (cytoplasm)
   Genes: YALI1_C18258g [YALI1C18258g]

2. galactose-1-phosphate uridylyltransferase (R319), EC 2.7.7.10, 2.7.7.64, 2.7.7.9
   2 H+_p+1 + UTP + alpha-D-galactose 1-phosphate → diphosphate + UDP-D-galactose  (cytoplasm)
   Genes: YALI1_F31405g [YALI1F31405g]

3. UDPglucose 4-epimerase (R779), EC 5.1.3.2
   UDP-D-glucose + 2 H+_p+1 ⇌ UDP-D-galactose  (cytoplasm)
   Genes: COBRAProtein655 [YALI1E31754g]

4. UDPglucose--hexose-1-phosphate uridylyltransferase (R780), EC 2.7.7.12
   UDP-D-glucose + alpha-D-galactose 1-phosphate + 4 H+_p+1 ⇌ UDP-D-galactose + D-glucose 1-phosphate  (cytoplasm)
   Genes: YALI1_F31405g [YALI1F31405g]

5. UTP-glucose-1-phosphate uridylyltransferase (R793), EC 2.7.7.9
   UTP + D-glucose 1-phosphate ⇌ 2 H+_p+1 + UDP-D-glucose + diphosphate  (cytoplasm)
   Genes: YALI1_A02775g [YALI1A02775g]